Path2Models BMID000000141127: Reactions with no subsystem (part 1 of 4)
Organism: Taylorella asinigenitalis (strain MCE3)
524 reactions and 289 genes.

reaction | equation | compartment | EC | gene rule | PMID
methanol:hydrogen-peroxide oxidoreductase | 2 H2O + formaldehyde <=> methanol + hydrogen peroxide | intracellular | 1.11.1.21, 1.11.1.6, 1.11.1.7 | TASI_1292 | -
MNXR21002_i | H(+) + methanol + indole-3-acetate <=> methyl indole-3-acetate + H2O | intracellular | 3.1.1.1 | MetaCyc_GH5G_1371_MONOMER | -
MNXR21513_i | H(+) + a pimelyl-[acp] + methanol <=> a pimelyl-[acp] methyl ester + H2O | intracellular | 3.1.1.85 | - | -
MNXR21512_i | H(+) + an enoylpimelyl-[acp] methyl ester + NADPH <=> a pimelyl-[acp] methyl ester + NADP(+) | intracellular | 1.3.1.10 | - | -
MNXR36761_i | H2O + NADP(+) + 6-methoxy-2-octaprenylhydroquinone <=> H(+) + 2-methoxy-6-(all-trans-octaprenyl)phenol + dioxygen + NADPH | intracellular | 1.14.13.- | MetaCyc_GH5G_694_MONOMER | -
MNXR22558_i | H(+) + nitrite + pyruvate <=> pyruvate oxime + dioxygen | intracellular | - | - | -
MNXR22557_i | pyruvate + hydroxylamine <=> H2O + pyruvate oxime | intracellular | - | - | -
superoxide:superoxide oxidoreductase | 2 H(+) + 2 superoxide <=> hydrogen peroxide + dioxygen | intracellular | 1.15.1.1 | MetaCyc_GH5G_914_MONOMER | -
MNXR26753_i | 2 plastoquinol-9 + dioxygen <=> 2 plastoquinone-9 + 2 H2O + 4 hnu | intracellular | 1.10.3.9 | - | -
Plastoquinol:oxidized-plastocyanin oxidoreductase | 2 H(+) + plastoquinol-9 + 2 an oxidized plastocyanin <=> 4 H(+) + plastoquinone-9 + 2 a reduced plastocyanin | intracellular | 1.10.9.1, 1.10.99.1 | - | -
plastocyanin:ferredoxin oxidoreductase (light-dependent) | reduced ferredoxin + an oxidized plastocyanin <=> oxidized ferredoxin + hnu + a reduced plastocyanin | intracellular | 1.97.1.12 | - | -
L-glutamate:ferredoxin oxidoreductase (deaminating) | 3 H(+) + NH4(+) + 2 reduced ferredoxin + 2-oxoglutarate <=> 2 oxidized ferredoxin + H2O + L-glutamate | intracellular | 1.4.7.1 | MetaCyc_GH5G_590_MONOMER | -
hydrogen:ferredoxin oxidoreductase | 2 H(+) + reduced ferredoxin <=> oxidized ferredoxin + H2 | intracellular | 1.12.7.2, 1.12.99.- | - | -
Ferredoxin:NADP+ oxidoreductase | H(+) + 2 reduced ferredoxin + NADP(+) <=> 2 oxidized ferredoxin + NADPH | intracellular | 1.18.1.2 | MetaCyc_GH5G_12_MONOMER or MetaCyc_GH5G_522_MONOMER | -
MNXR61480_i | CO(2) + 2 reduced ferredoxin + succinyl-CoA <=> CoA + 2 oxidized ferredoxin + 2-oxoglutarate | intracellular | 1.2.7.3 | - | -
2-Oxoglutarate dehydrogenase complex | CoA + 2-oxoglutarate + NAD(+) <=> NADH(2-) + CO(2) + succinyl-CoA(5-) | intracellular | 1.2.1.52, 1.2.4.2, 1.8.1.4, 2.3.1.61 | TASI_0901 or TASI_0981 or TASI_0982 or TASI_0983 | -
pyruvate:NAD+ 2-oxidoreductase (CoA-acetylating) | CoA + pyruvate + NAD(+) <=> NADH(2-) + CO(2) + acetyl-CoA(4-) | intracellular | 1.2.1.-, 1.2.1.51, 1.2.4.1, 1.8.1.4, 2.3.1.12 | TASI_0901 or TASI_0902 or TASI_0903 or TASI_0981 or MetaCyc_GH5G_902_MONOMER | -
Acetyl-CoA:carbon-dioxide ligase (ADP-forming) | acetyl-CoA(4-) + Carboxybiotin-carboxyl-carrier protein <=> malonyl-CoA(5-) + Holo-[carboxylase] | intracellular | 6.4.1.2 | TASI_0527 or TASI_0645 or TASI_1384 or TASI_1385 | -
biotin-carboxyl-carrier-protein:carbon-dioxide ligase (ADP-forming) | ATP + bicarbonate + Holo-[carboxylase] <=> Carboxybiotin-carboxyl-carrier protein + ADP + phosphate | intracellular | 6.3.4.14 | TASI_1384 or TASI_0527 or TASI_0645 or TASI_1385 | -
MNXR55828_i | (R)-dihydrolipoamide + acetyl-CoA(4-) <=> CoA + S-acetyldihydrolipoamide | intracellular | 2.3.1.12 | MetaCyc_GH5G_901_MONOMER | -
MNXR24111_i | CoA + a [pyruvate dehydrogenase E2 protein] N6-S-acetyldihydrolipoyl-L-lysine <=> a [pyruvate dehydrogenase E2 protein] N6-dihydrolipoyl-L-lysine + acetyl-CoA(4-) | intracellular | 2.3.1.12 | MetaCyc_GH5G_901_MONOMER | -
MNXR24110_i | H(+) + NADH(2-) + a [pyruvate dehydrogenase E2 protein] N6-lipoyl-L-lysine <=> a [pyruvate dehydrogenase E2 protein] N6-dihydrolipoyl-L-lysine + NAD(+) | intracellular | 1.8.1.4 | - | -
RXN-13158.c | NAD(+) + (2R,3S)-3-isopropylmalate(2-) <=> NADH(2-) + CO(2) + 4-methyl-2-oxopentanoate | intracellular | 1.1.1.85 | TASI_0807 or MetaCyc_GH5G_806_MONOMER | -
2-oxoglutarate:[dihydrolipoyllysine-residue succinyltransferase]-lipoyllysine 2-oxidoreductase (decarboxylating, acceptor-succinylating) | 2 H(+) + 2-oxoglutarate + Enzyme N6-(lipoyl)lysine <=> CO(2) + [Dihydrolipoyllysine-residue succinyltransferase] S-succinyldihydrolipoyllysine | intracellular | 1.2.4.2 | TASI_0901 or TASI_0981 or TASI_0982 or TASI_0983 | -
MNXR19607_i | 2 H(+) + a [2-oxoglutarate dehydrogenase E2 protein] N6-lipoyl-L-lysine + 2-oxoglutarate <=> a [2-oxoglutarate dehydrogenase E2 protein] N6-S-succinyldihydrolipoyl-L-lysine + CO(2) | intracellular | 1.2.4.2 | MetaCyc_GH5G_987_MONOMER or MetaCyc_GH5G_981_MONOMER | -
MNXR63852_i | H(+) + a [2-oxoglutarate dehydrogenase E2 protein] N6-dihydrolipoyl-L-lysine + succinyl-CoA <=> CoA + a [2-oxoglutarate dehydrogenase E2 protein] N6-S-succinyldihydrolipoyl-L-lysine | intracellular | 2.3.1.61 | MetaCyc_GH5G_980_MONOMER | -
MNXR37414_i | H(+) + a pimelyl-[acp] + L-alanine zwitterion <=> 8-amino-7-oxononanoic acid zwitterion + CO(2) + holo-[acyl-carrier protein] | intracellular | 2.3.1.47 | MetaCyc_GH5G_280_MONOMER | -
MNXR63989_i | an octanoyl-[acp] + lipoylprotein <=> a [lipoyl-carrier protein] N6-octanoyl-L-lysine + holo-[acyl-carrier protein] | intracellular | 2.3.1.181 | - | -
MNXR63877_i | ATP + octanoate + lipoylprotein <=> diphosphate(3-) + AMP + a [lipoyl-carrier protein] N6-octanoyl-L-lysine | intracellular | - | - | -
MNXR63990_i | 2 5'-deoxyadenosine + 2 L-methionine zwitterion + a [lipoyl-carrier protein] N6-lipoyl-L-lysine <=> 2 S-adenosyl-L-methionine + a [lipoyl-carrier protein] N6-octanoyl-L-lysine + 2 hydrogen sulfide | intracellular | 2.8.1.8 | MetaCyc_GH5G_63_MONOMER | -
MNXR35271_i | H(+) + S-adenosyl-L-homocysteine + ubiquinol-9 <=> S-adenosyl-L-methionine + 3-demethylubiquinol-9 | intracellular | 2.1.1.64 | MetaCyc_GH5G_601_MONOMER | -
MNXR49698_i | S-adenosyl-L-homocysteine + a methylated methyl acceptor <=> S-adenosyl-L-methionine + a demethylated methyl acceptor | intracellular | 2.1.1.- | - | -
MNXR23718_i | H(+) + ubiquinol-7 + S-adenosyl-L-homocysteine <=> S-adenosyl-L-methionine + 3-demethylubiquinol-7 | intracellular | 2.1.1.64 | MetaCyc_GH5G_601_MONOMER | -
MNXR21696_i | H(+) + an ubiquinol + S-adenosyl-L-homocysteine <=> S-adenosyl-L-methionine + a demethylated ubiquinol | intracellular | 2.1.1.64 | MetaCyc_GH5G_601_MONOMER | -
MNXR1632_i | H(+) + S-adenosyl-L-homocysteine + ubiquinol-8 <=> S-adenosyl-L-methionine + 3-demethylubiquinol-8 | intracellular | 2.1.1.64 | - | -
MNXR62055_i | H2O + 3-demethylubiquinol-8 + an oxidized electron acceptor <=> 5-methoxy-2-methyl-3-octaprenylhydroquinone + AH2 + dioxygen | intracellular | 1.14.-.- | MetaCyc_GH5G_694_MONOMER | -
MNXR36762_i | H(+) + 5-methoxy-2-methyl-3-octaprenylhydroquinone + S-adenosyl-L-homocysteine <=> S-adenosyl-L-methionine + 6-methoxy-2-octaprenylhydroquinone | intracellular | 2.1.1.201 | MetaCyc_GH5G_248_MONOMER | -
MNXR13760_i | H(+) + S-adenosyl-L-homocysteine + ubiquinol-6 <=> S-adenosyl-L-methionine + 3-demethylubiquinol-6 | intracellular | 2.1.1.64 | MetaCyc_GH5G_601_MONOMER | -
MNXR49040_i | H(+) + biotin + 2 5'-deoxyadenosine + 2 L-methionine zwitterion + an unsulfurated sulfur acceptor <=> dethiobiotin(1-) + 2 S-adenosyl-L-methionine + S-sulfanyl-[acceptor] | intracellular | 2.8.1.6 | MetaCyc_GH5G_299_MONOMER | -
MNXR49860_i | H(+) + S-adenosyl-L-homocysteine + 5'-deoxyadenosine + L-methionine zwitterion + an unsulfurated sulfur acceptor + 2-methylthio-N-6-isopentyl adenosine-37 tRNA <=> 2 S-adenosyl-L-methionine + N-6-isopentyl adenosine-37 tRNA + S-sulfanyl-[acceptor] | intracellular | 2.8.1.- | MetaCyc_GH5G_1019_MONOMER | -
MNXR49618_i | an L-cysteine desulfurase + S-sulfanyl-[acceptor] <=> an [L-cysteine desulfurase]-S-sulfanyl-L-cysteine + a sulfur acceptor | intracellular | - | MetaCyc_GH5G_678_MONOMER | -
MNXR22265_i | AMP + an L-cysteine desulfurase + a thiocarboxy-adenylated-[ThiS-Protein] <=> an [L-cysteine desulfurase]-S-sulfanyl-L-cysteine + a carboxy-adenylated-[ThiS sulfur-carrier protein] | intracellular | - | - | -
MNXR24160_i | L-cysteine zwitterion + an L-cysteine desulfurase <=> L-alanine zwitterion + an [L-cysteine desulfurase]-S-sulfanyl-L-cysteine | intracellular | 2.8.1.7 | MetaCyc_GH5G_678_MONOMER | -
MNXR49832_i | L-cysteine zwitterion + a [ThiI sulfur-carrier protein]-L-cysteine <=> a [ThiI sulfur-carrier protein]-S-sulfanylcysteine + L-alanine zwitterion | intracellular | 2.8.1.7 | MetaCyc_GH5G_678_MONOMER | -
MNXR24016_i | a ThiI sulfur-carrier protein + AMP + a thiocarboxy-adenylated-[ThiS-Protein] <=> a [ThiI sulfur-carrier protein]-S-sulfanylcysteine + a carboxy-adenylated-[ThiS sulfur-carrier protein] | intracellular | - | - | -
MNXR24017_i | diphosphate(3-) + a carboxy-adenylated-[ThiS sulfur-carrier protein] <=> a ThiS sulfur-carrier protein + ATP | intracellular | 2.7.7.73 | - | -
MNXR24802_i | 2-iminoacetate + 1-deoxy-D-xylulose 5-phosphate(2-) + a thiocarboxy-adenylated-[ThiS-Protein] <=> a ThiS sulfur-carrier protein + 2 H2O + (R,Z)- 2-(2-carboxy-4-methylthiazol-5(2H)-ylidene)ethyl phosphate | intracellular | 2.8.1.10 | - | -
MNXR62641_i | 2 H(+) + 2-Methyl-4-amino-5-hydroxymethylpyrimidine diphosphate + (R,Z)- 2-(2-carboxy-4-methylthiazol-5(2H)-ylidene)ethyl phosphate <=> diphosphate(3-) + CO(2) + thiamine(1+) monophosphate(2-) | intracellular | 2.5.1.3 | MetaCyc_GH5G_1391_MONOMER | -
MNXR62057_i | H(+) + oxalyl-CoA(5-) <=> CO(2) + formyl-CoA | intracellular | 4.1.1.8 | MetaCyc_GH5G_1168_MONOMER | -
MNXR63855_i | formate + oxalyl-CoA(5-) <=> oxalate(2-) + formyl-CoA | intracellular | 2.8.3.16 | MetaCyc_GH5G_1539_MONOMER | -
MNXR62056_i | succinate(2-) + oxalyl-CoA(5-) <=> oxalate(2-) + succinyl-CoA | intracellular | 2.8.3.2 | - | -
MNXR64196_i | H2O + (S)-2,3,4,5-tetrahydrodipicolinate(2-) + succinyl-CoA <=> CoA + L-2-succinylamino-6-oxoheptanedioate(3-) | intracellular | 2.3.1.117 | MetaCyc_GH5G_815_MONOMER | -
MNXR61836_i | H(+) + glycine + succinyl-CoA <=> CoA + CO(2) + 5-aminolevulinate | intracellular | 2.3.1.37 | MetaCyc_GH5G_280_MONOMER | -
MNXR63788_i | H(+) + a palmitoyl-[acp] + malonyl-CoA <=> a 3-oxo-stearoyl-[acp] + CoA + CO(2) | intracellular | 2.3.1.41 | MetaCyc_GH5G_535_MONOMER or MetaCyc_GH5G_539_MONOMER | -
RXN3O-1803 | a palmitoyl-[acp] + a malonyl-[acp] <=> a 3-oxo-stearoyl-[acp] + CO(2) + holo-[acyl-carrier protein] | intracellular | - | - | -
MNXR23932_i | H(+) + a 3-oxo-stearoyl-[acp] + NADPH <=> a (R)-3-hydroxystearoyl-[acp] + NADP(+) | intracellular | 1.1.1.100 | - | -
MNXR23933_i | a trans-octadec-2-enoyl-[acp] + H2O <=> a (R)-3-hydroxystearoyl-[acp] | intracellular | 4.2.1.59 | - | -
5,6,7,8-tetrahydropteridine:NADP+ oxidoreductase | H(+) + 6,7-dihydropteridine + NADPH <=> 5,6,7,8-tetrahydropteridine + NADP(+) | intracellular | 1.5.1.34 | MetaCyc_GH5G_943_MONOMER | -
MNXR23888_i | H(+) + a 3-oxo-petroslinoyl-[acp] + NADPH <=> a (R)-3-hydroxypetroselinoyl-[acp] + NADP(+) | intracellular | 1.1.1.100 | - | -
MNXR64039_i | H(+) + a cis-delta13-3-oxo-C32:1-[acp] + NADPH <=> a cis-delta13-3-hydroxyC32:1-[acp] + NADP(+) | intracellular | 1.1.1.100 | - | -
MNXR64051_i | H(+) + a cis-delta15-3-oxo-C34:1-[acp] + NADPH <=> a cis-delta15-3-hydroxyC34:1-[acp] + NADP(+) | intracellular | 1.1.1.100 | - | -
MNXR64059_i | H(+) + a cis,cis-delta19,37-3-oxo-C56:2-[acp] + NADPH <=> a cis,cis-delta19,37-3-hydroxy-C56:2-[acp] + NADP(+) | intracellular | 1.1.1.100 | MetaCyc_GH5G_537_MONOMER or MetaCyc_GH5G_741_MONOMER | -
MNXR64065_i | H(+) + a cis,cis-delta15,27-3-oxo-C46:2-[acp] + NADPH <=> a cis,cis-delta15,27-3-hydroxyC46:2-[acp] + NADP(+) | intracellular | 1.1.1.100 | MetaCyc_GH5G_537_MONOMER or MetaCyc_GH5G_741_MONOMER | -
MNXR64073_i | H(+) + a cis,cis-delta9,27-3-oxo-C46:2-[acp] + NADPH <=> a cis,cis-delta9,27-3-hydroxyC46:2-[acp] + NADP(+) | intracellular | 1.1.1.100 | MetaCyc_GH5G_537_MONOMER or MetaCyc_GH5G_741_MONOMER | -
MNXR64052_i | H(+) + a cis-delta7-3-oxo-C26:1-[acp] + NADPH <=> a cis-delta7-3-hydroxyC26:1-[acp] + NADP(+) | intracellular | 1.1.1.100 | - | -
MNXR23878_i | H(+) + NADPH + a 3-oxo-myristoyl-[acp] <=> NADP(+) + an (3R)-3-hydroxymyristoyl-[acp] | intracellular | 1.1.1.100 | - | -
MNXR38095_i | UDP-N-acetyl-alpha-D-glucosamine(2-) + an (3R)-3-hydroxymyristoyl-[acp] <=> UDP-3-O-[(3R)-3-hydroxytetradecanoyl]-N-acetyl-alpha-D-glucosamine + holo-[acyl-carrier protein] | intracellular | 2.3.1.129 | MetaCyc_GH5G_876_MONOMER | -
MNXR37413_i | a 3-oxo-pimelyl-[acp] methyl ester + CO(2) + holo-[acyl-carrier protein] <=> a glutaryl-[acp] methyl ester + a malonyl-[acp] | intracellular | 2.3.1.41 | MetaCyc_GH5G_535_MONOMER or MetaCyc_GH5G_539_MONOMER | -
MNXR21508_i | H(+) + an enoylglutaryl-[acp] methyl ester + NADPH <=> a glutaryl-[acp] methyl ester + NADP(+) | intracellular | 1.3.1.10 | - | -
MNXR24130_i | H(+) + a 3-oxo-cis-Δ5-dodecenoyl-[acp] + NADPH <=> a 3R-hydroxy cis Δ5-dodecenoyl-[acp] + NADP(+) | intracellular | 1.1.1.100 | MetaCyc_GH5G_537_MONOMER or MetaCyc_GH5G_741_MONOMER | -
MNXR24131_i | a trans-Δ3-cis-Δ5-dodecenoyl-[acp] + H2O <=> a 3R-hydroxy cis Δ5-dodecenoyl-[acp] | intracellular | 4.2.1.59 | - | -
MNXR64011_i | H(+) + a cis,cis-delta13,31-3-oxo-C50:2-[acp] + NADPH <=> a cis,cis-delta13,31-3-hydroxy C50:2-[acp] + NADP(+) | intracellular | 1.1.1.100 | MetaCyc_GH5G_537_MONOMER or MetaCyc_GH5G_741_MONOMER | -
MNXR24442_i | NADPH + a 3-oxo-behenoyl-[acp] <=> NADP(+) + a (R)-3-hydroxybehenoyl-[acp] | intracellular | 1.1.1.100 | MetaCyc_GH5G_537_MONOMER or MetaCyc_GH5G_741_MONOMER | -
MNXR23868_i | H(+) + NADPH + a 3-oxo-octanoyl-[acp] <=> a (R)-3-hydroxyoctanoyl-[acp] + NADP(+) | intracellular | 1.1.1.100 | - | -
MNXR20007_i | H2O + a trans oct-2-enoyl-[acp] <=> a (R)-3-hydroxyoctanoyl-[acp] | intracellular | 4.2.1.59 | - | -
MNXR64037_i | H(+) + a cis,cis-delta9,21-3-oxo-C40:2-[acp] + NADPH <=> a cis,cis-delta9,21-3-hydroxyC40:2-[acp] + NADP(+) | intracellular | 1.1.1.100 | MetaCyc_GH5G_537_MONOMER or MetaCyc_GH5G_741_MONOMER | -
MNXR23871_i | H(+) + NADPH + a 3-oxo-decanoyl-[acp] <=> NADP(+) + an (R)-3-hydroxydecanoyl-[acp] | intracellular | 1.1.1.100 | - | -
MNXR20342_i | H2O + a trans-Δ2-decenoyl-[acp] <=> an (R)-3-hydroxydecanoyl-[acp] | intracellular | 4.2.1.59 | - | -
MNXR64025_i | H(+) + a cis,cis-delta17,35-3-oxo-C54:2-[acp] + NADPH <=> a cis,cis-delta17,35-3-hydroxyC54:2-[acp] + NADP(+) | intracellular | 1.1.1.100 | MetaCyc_GH5G_537_MONOMER or MetaCyc_GH5G_741_MONOMER | -
MNXR64058_i | H(+) + a cis,cis-delta5,17-3-oxo-C36:2-[acp] + NADPH <=> a cis,cis-delta5,17-3-hydroxyC36:2[acp] + NADP(+) | intracellular | 1.1.1.100 | MetaCyc_GH5G_537_MONOMER or MetaCyc_GH5G_741_MONOMER | -
MNXR23874_i | H(+) + NADPH + a 3-oxo-dodecanoyl-[acp] <=> a (R)-3-hydroxydodecanoyl-[acp] + NADP(+) | intracellular | 1.1.1.100 | - | -
MNXR23875_i | H2O + a trans dodec-2-enoyl-[acp] <=> a (R)-3-hydroxydodecanoyl-[acp] | intracellular | 4.2.1.59 | - | -
MNXR20331_i | H(+) + a trans-2-enoyl-[acyl-carrier protein] + NADPH <=> NADP(+) + a 2,3,4-saturated fatty acyl-[acp] | intracellular | 1.3.1.10 | - | -
MNXR36837_i | CO(2) + a 3-oxoacyl-[acp] + holo-[acyl-carrier protein] <=> a 2,3,4-saturated fatty acyl-[acp] + a malonyl-[acp] | intracellular | 2.3.1.41 | MetaCyc_GH5G_535_MONOMER or MetaCyc_GH5G_539_MONOMER | -
MNXR63931_i | a 1,2-diacylglycerol-3-phosphate + holo-[acyl-carrier protein] <=> 1-acyl-sn-glycerol 3-phosphate + a 2,3,4-saturated fatty acyl-[acp] | intracellular | 2.3.1.51 | MetaCyc_GH5G_1291_MONOMER or MetaCyc_GH5G_1385_MONOMER | -
acyl-ACP:sn-glycerol-3-phosphate 1-O-acyltransferase | sn-glycerol 3-phosphate(2-) + acyl-[acyl-carrier protein] <=> 1-acyl-sn-glycerol 3-phosphate + holo-[acyl-carrier protein] | intracellular | 2.3.1.15 | - | -
acyl-ACP:1-acyl-sn-glycerol-3-phosphate 2-O-acyltransferase | a 1,2-diacylglycerol-3-phosphate + holo-[acyl-carrier protein] <=> 1-acyl-sn-glycerol 3-phosphate + acyl-[acyl-carrier protein] | intracellular | 2.3.1.51 | MetaCyc_GH5G_1291_MONOMER or MetaCyc_GH5G_1385_MONOMER | -
acyl-[acyl-carrier-protein]:NAD+ oxidoreductase | H(+) + NADH(2-) + a trans-2-enoyl-[acyl-carrier protein] <=> NAD(+) + acyl-[acyl-carrier protein] | intracellular | 1.3.1.9 | MetaCyc_GH5G_303_MONOMER | -
MNXR61508_i | CO(2) + a 3-oxoacyl-[acp] + holo-[acyl-carrier protein] <=> a malonyl-[acp] + acyl-[acyl-carrier protein] | intracellular | 2.3.1.41 | MetaCyc_GH5G_535_MONOMER or MetaCyc_GH5G_539_MONOMER | -
MNXR64084_i | a cis-delta15-C34:1-[acp] + a malonyl-[acp] <=> a cis-delta17-3-oxo-C36:1-[acp] + CO(2) + holo-[acyl-carrier protein] | intracellular | 2.3.1.41 | MetaCyc_GH5G_535_MONOMER or MetaCyc_GH5G_539_MONOMER | -
MNXR64086_i | H(+) + a cis-delta17-3-oxo-C36:1-[acp] + NADPH <=> a cis-delta17-3-hydroxyC36:1-[acp] + NADP(+) | intracellular | 1.1.1.100 | - | -
MNXR64075_i | H(+) + a cis,cis-delta11,23-3-oxo-C42:2-[acp] + NADPH <=> a cis,cis-delta11,23-3-hydroxyC42:2-[acp] + NADP(+) | intracellular | 1.1.1.100 | MetaCyc_GH5G_537_MONOMER or MetaCyc_GH5G_741_MONOMER | -
RXN-14014 | (4S)-4-hydroxy-2,3,4,5-tetrahydro-(2S)-dipicolinate + NADPH + H(+) <=> (S)-2,3,4,5-tetrahydrodipicolinate(2-) + NADP(+) + H2O | intracellular | - | MetaCyc_GH5G_1191_MONOMER | -
MNXR23861_i | H(+) + NADPH + an acetoacetyl-[acp] <=> NADP(+) + a (R)-3-hydroxybutanoyl-[acp] | intracellular | 1.1.1.100 | MetaCyc_GH5G_537_MONOMER or MetaCyc_GH5G_741_MONOMER | -
MNXR20006_i | H2O + a crotonyl-[acp] <=> a (R)-3-hydroxybutanoyl-[acp] | intracellular | 4.2.1.59 | - | -
MNXR62733_i | H(+) + NADPH + 3-oxo-eicosatrienoyl-CoA <=> NADP(+) + 3-hydroxy-eicosatrienoyl-CoA | intracellular | 1.1.1.100 | MetaCyc_GH5G_537_MONOMER or MetaCyc_GH5G_741_MONOMER | -
MNXR23864_i | H(+) + NADPH + a 3-oxo-hexanoyl-[acp] <=> an (R)-3-hydroxyhexanoyl-[acp] + NADP(+) | intracellular | 1.1.1.100 | - | -
MNXR23865_i | H2O + a trans hex-2-enoyl-[acp] <=> an (R)-3-hydroxyhexanoyl-[acp] | intracellular | 4.2.1.59 | - | -
MNXR20969_i | H(+) + a 3-oxo-cis-Δ9-hexadecenoyl-[acp] + NADPH <=> a 3R-hydroxy cis Δ9-hexadecenoyl-[acp] + NADP(+) | intracellular | 1.1.1.100 | - | -
MNXR20970_i | a 3R-hydroxy cis Δ9-hexadecenoyl-[acp] <=> a trans-Δ3-cis-Δ9-hexadecenoyl-[acp] + H2O | intracellular | 4.2.1.59 | - | -
MNXR20971_i | H(+) + a trans-Δ3-cis-Δ9-hexadecenoyl-[acp] + NADPH <=> NADP(+) + a palmitoleoyl-[acp] | intracellular | 1.3.1.10 | - | -
MNXR37224_i | (KDO)2-(palmitoleoyl)-lipid IVA + holo-[acyl-carrier protein] <=> a palmitoleoyl-[acp] + (KDO)2-lipid IVA | intracellular | 2.3.1.- | - | -
MNXR37888_i | H2O + a palmitoleoyl-[acp] <=> H(+) + holo-[acyl-carrier protein] + palmitoleate | intracellular | 3.1.2.14 | - | -
MNXR37315_i | a 3-oxo-cis-Δ7-tetradecenoyl-[acp] + CO(2) + holo-[acyl-carrier protein] <=> a cis-Δ5-dodecenoyl-[acp] + a malonyl-[acp] | intracellular | 2.3.1.41 | MetaCyc_GH5G_535_MONOMER or MetaCyc_GH5G_539_MONOMER | -
MNXR24132_i | H(+) + a trans-Δ3-cis-Δ5-dodecenoyl-[acp] + NADPH <=> a cis-Δ5-dodecenoyl-[acp] + NADP(+) | intracellular | 1.3.1.10 | - | -
MNXR62742_i | H(+) + NADPH + a 3-oxo-docosapentaenoyl [acp] <=> NADP(+) + 3R-hydroxy-docosapentaenoyl [acp] | intracellular | 1.1.1.100 | - | -
MNXR64056_i | H(+) + a cis,cis-delta7,25-3-oxo-C44:2-[acp] + NADPH <=> a cis,cis-delta7,25-3-hydroxyC44:2-[acp] + NADP(+) | intracellular | 1.1.1.100 | MetaCyc_GH5G_537_MONOMER or MetaCyc_GH5G_741_MONOMER | -
MNXR64080_i | H(+) + a cis-delta5-3-oxo-C24:1-[acp] + NADPH <=> a cis-delta5-3-hydroxyC24:1-[acp] + NADP(+) | intracellular | 1.1.1.100 | - | -
MNXR64017_i | H(+) + a cis,cis-delta15,33-3-oxo-C52:2-[acp] + NADPH <=> a cis,cis-delta15,33-3-hydroxy C52:2-[acp] + NADP(+) | intracellular | 1.1.1.100 | MetaCyc_GH5G_537_MONOMER or MetaCyc_GH5G_741_MONOMER | -
MNXR64024_i | H(+) + a cis,cis-delta5,23-3-oxo-C42:2-[acp] + NADPH <=> a cis,cis-delta5,23-3-hydroxyC42:2-[acp] + NADP(+) | intracellular | 1.1.1.100 | MetaCyc_GH5G_537_MONOMER or MetaCyc_GH5G_741_MONOMER | -
MNXR64091_i | H(+) + a cis,cis-delta19,31-3-oxo-C50:2-[acp] + NADPH <=> a cis,cis-delta19,31-3-hydroxyC50:2-[acp] + NADP(+) | intracellular | 1.1.1.100 | MetaCyc_GH5G_537_MONOMER or MetaCyc_GH5G_741_MONOMER | -
MNXR21510_i | H(+) + a 3-oxo-pimelyl-[acp] methyl ester + NADPH <=> a 3R-hydroxypimelyl-[acp] methyl ester + NADP(+) | intracellular | 1.1.1.100 | - | -
MNXR21511_i | a 3R-hydroxypimelyl-[acp] methyl ester <=> an enoylpimelyl-[acp] methyl ester + H2O | intracellular | 4.2.1.59 | - | -
MNXR64040_i | H(+) + a cis,cis-delta7,19-3-oxo-C38:2-[acp] + NADPH <=> a cis,cis-delta7,19-3-hydroxyC38:2-[acp] + NADP(+) | intracellular | 1.1.1.100 | MetaCyc_GH5G_537_MONOMER or MetaCyc_GH5G_741_MONOMER | -
MNXR64074_i | H(+) + a cis,cis-delta21,39-3-oxo-C58:2-[acp] + NADPH <=> a cis,cis-delta21,39-3-hydroxyC58:2-[acp] + NADP(+) | intracellular | 1.1.1.100 | MetaCyc_GH5G_537_MONOMER or MetaCyc_GH5G_741_MONOMER | -
MNXR64085_i | H(+) + a cis,cis-delta11,29-3-oxo-C48:2-[acp] + NADPH <=> a cis,cis-delta11,29-3-hydroxy C48:2-[acp] + NADP(+) | intracellular | 1.1.1.100 | MetaCyc_GH5G_537_MONOMER or MetaCyc_GH5G_741_MONOMER | -
MNXR20965_i | H(+) + a 3-oxo-cis-Δ7-tetradecenoyl-[acp] + NADPH <=> a 3R-hydroxy cis Δ7-tetradecenoyl-[acp] + NADP(+) | intracellular | 1.1.1.100 | MetaCyc_GH5G_537_MONOMER or MetaCyc_GH5G_741_MONOMER | -
MNXR20966_i | a 3R-hydroxy cis Δ7-tetradecenoyl-[acp] <=> a trans-Δ3-cis-Δ7-tetradecenoyl-[acp] + H2O | intracellular | 4.2.1.59 | - | -
MNXR20967_i | H(+) + a trans-Δ3-cis-Δ7-tetradecenoyl-[acp] + NADPH <=> a cis-Δ7-tetradecenoyl-[acp] + NADP(+) | intracellular | 1.3.1.10 | - | -
MNXR37316_i | a 3-oxo-cis-Δ9-hexadecenoyl-[acp] + CO(2) + holo-[acyl-carrier protein] <=> a cis-Δ7-tetradecenoyl-[acp] + a malonyl-[acp] | intracellular | 2.3.1.41 | - | -
MNXR64009_i | a cis-delta17-C36:1-[acp] + a malonyl-[acp] <=> a cis-delta19-3-oxo-C38:1-[acp] + CO(2) + holo-[acyl-carrier protein] | intracellular | 2.3.1.41 | MetaCyc_GH5G_535_MONOMER or MetaCyc_GH5G_539_MONOMER | -
MNXR64012_i | H(+) + a cis-delta19-3-oxo-C38:1-[acp] + NADPH <=> a cis-delta19-3-hydroxyC38:1-[acp] + NADP(+) | intracellular | 1.1.1.100 | - | -
MNXR23892_i | H(+) + a 3-oxo-cis-vaccenoyl-[acp] + NADPH <=> a (R)-3-hydroxy-cis-vaccenoyl-[acp] + NADP(+) | intracellular | 1.1.1.100 | - | -
MNXR23893_i | a (R)-3-hydroxy-cis-vaccenoyl-[acp] <=> a cis-vaccen-2-enoyl-[acp] + H2O | intracellular | 4.2.1.59 | - | -
MNXR23894_i | H(+) + a cis-vaccen-2-enoyl-[acp] + NADPH <=> a cis-vaccenoyl-[acp] + NADP(+) | intracellular | - | - | -
MNXR37890_i | H(+) + cis-vaccenate + holo-[acyl-carrier protein] <=> a cis-vaccenoyl-[acp] + H2O | intracellular | 3.1.2.14 | - | -
MNXR64031_i | H(+) + a cis,cis-delta13,25-3-oxo-C44:2-[acp] + NADPH <=> a cis,cis-delta13,25-3-hydroxyC44:2-[acp] + NADP(+) | intracellular | 1.1.1.100 | MetaCyc_GH5G_537_MONOMER or MetaCyc_GH5G_741_MONOMER | -
MNXR64043_i | H(+) + a cis-delta21-3-oxo-C40:1-[acp] + NADPH <=> a cis-delta21-3-hydroxyC40:1-[acp] + NADP(+) | intracellular | 1.1.1.100 | - | -
MNXR23882_i | H(+) + NADPH + a 3-oxo-palmitoyl-[acp] <=> an (R)-3-hydroxypalmitoyl-[acp] + NADP(+) | intracellular | 1.1.1.100 | - | -
MNXR20008_i | H2O + a trans hexadecenoyl-[acp] <=> an (R)-3-hydroxypalmitoyl-[acp] | intracellular | 4.2.1.59 | - | -
MNXR64021_i | H(+) + a cis-delta11-3-oxo-C30:1-[acp] + NADPH <=> a cis-delta11-3-hydroxyC30:1-[acp] + NADP(+) | intracellular | 1.1.1.100 | - | -
MNXR64035_i | H(+) + a cis-delta9-3-oxo-C28:1-[acp] + NADPH <=> a cis-delta9-3-hydroxyC28:1-[acp] + NADP(+) | intracellular | 1.1.1.100 | - | -
MNXR64079_i | H(+) + a cis,cis-delta17,29-3-oxo-C48:2-[acp] + NADPH <=> a cis,cis-delta17,29-3-hydroxyC48:2-[acp] + NADP(+) | intracellular | 1.1.1.100 | MetaCyc_GH5G_537_MONOMER or MetaCyc_GH5G_741_MONOMER | -